328812.0 (lanl/friendlyNets): Glycolysis / Gluconeogenesis
Organism: Parabacteroides goldsteinii
15 reactions and 20 genes.
The model file names no subsystems; reactions are grouped by the subsystem or pathway that their identifiers have in BiGG, VMH, KEGG or MetaCyc, so a group may be only a fragment of its pathway.

1. ATP:oxaloacetate carboxy-lyase (transphosphorylating;phosphoenolpyruvate-forming), EC 4.1.1.49
   Oxaloacetate + ATP → CO2 + Phosphoenolpyruvate + ADP  (cytosol)
   Genes: UBD73640.1

2. 2-phospho-D-glycerate hydro-lyase (phosphoenolpyruvate-forming), EC 4.2.1.11
   2-Phospho-D-glycerate ⇌ H2O + Phosphoenolpyruvate  (cytosol)
   Genes: UBD74835.1

3. ATP:pyruvate 2-O-phosphotransferase, EC 2.7.1.40
   ATP + Pyruvate → ADP + Phosphoenolpyruvate + H+  (cytosol)
   Genes: UBD74287.1

4. D-Glyceraldehyde-3-phosphate:NAD+ oxidoreductase(phosphorylating), EC 1.2.1.12, 1.2.1.59
   NAD + Phosphate + Glyceraldehyde3-phosphate ⇌ 1,3-Bisphospho-D-glycerate + NADH + H+  (cytosol)
   Genes: UBD75834.1

5. ATP:3-phospho-D-glycerate 1-phosphotransferase, EC 2.7.2.3
   ATP + 3-Phosphoglycerate ⇌ ADP + 1,3-Bisphospho-D-glycerate  (cytosol)
   Genes: UBD76902.1

6. Acetaldehyde:NAD+ oxidoreductase, EC 1.2.1.3, 1.2.1.5
   Acetaldehyde + H2O + NAD → NADH + Acetate + 2 H+  (cytosol)
   Genes: UBD75089.1

7. Acetate:CoA ligase (ADP-forming), EC 6.2.1.13
   Acetate + ATP + CoA → ADP + Phosphate + Acetyl-CoA  (cytosol)
   Genes: UBD75968.1

8. Acetate:CoA ligase (AMP-forming), EC 6.2.1.1
   ATP + CoA + Acetate → PPi + AMP + Acetyl-CoA + H+  (cytosol)
   Genes: UBD74970.1

9. Acetaldehyde:NADP+ oxidoreductase, EC 1.2.1.3, 1.2.1.4, 1.2.1.5
   H2O + NADP + Acetaldehyde ⇌ NADPH + Acetate + 2 H+  (cytosol)
   Genes: UBD76283.1

10. beta-D-Glucose 6-phosphate ketol-isomerase, EC 5.3.1.9
   beta-D-Glucose 6-phosphate ⇌ D-fructose-6-phosphate  (cytosol)
   Genes: UBD75486.1 or UBD75414.1

11. D-glyceraldehyde-3-phosphate aldose-ketose-isomerase, EC 5.3.1.1
   Glyceraldehyde3-phosphate ⇌ Glycerone-phosphate  (cytosol)
   Genes: UBD73412.1

12. 2-Phospho-D-glycerate 2,3-phosphomutase, EC 5.4.2.1, 5.4.2.11, 5.4.2.12
   2-Phospho-D-glycerate ⇌ 3-Phosphoglycerate  (cytosol)
   Genes: UBD74431.1 or UBD75857.1

13. pyruvate:thiamin diphosphate acetaldehydetransferase (decarboxylating), EC 1.2.4.1, 2.2.1.6, 4.1.1.1
   Pyruvate + TPP + H+ → 2-Hydroxyethyl-ThPP + CO2  (cytosol)
   Genes: UBD72758.1 and UBD72759.1

14. alpha-D-Glucose 1-phosphate 1,6-phosphomutase, EC 5.4.2.2, 5.4.2.5
   Glucose-1-phosphate ⇌ D-glucose-6-phosphate  (cytosol)
   Genes: UBD75029.1

15. D-glucose 1-epimerase, EC 5.1.3.3
   D-Glucose ⇌ beta-D-Glucose  (cytosol)
   Genes: UBD77098.1 or UBD72950.1 or UBD73746.1